One subsystem of LS483372 (sDiegoMart/coralme), a genome-scale metabolic model of an organism or community that the file does not name: 21 reactions and 20 genes.
The model file names no subsystems; reactions are grouped by the subsystem or pathway that their identifiers have in BiGG, VMH, KEGG or MetaCyc, so a group may be only a fragment of its pathway.

1. Adenylosuccinate synthase, EC 6.3.4.4
   GTP + L-Aspartate + IMP → Phosphate + 2 H+ + GDP + N6-(1,2-Dicarboxyethyl)-AMP  (cytosol)
   Genes: G_PA14_65230
   Rhea 15753, 15754; KEGG R01135; MetaNetX MNXR95495

2. Adenylsuccinate lyase, EC 4.3.2.2
   N6-(1,2-Dicarboxyethyl)-AMP ⇌ AMP + Fumarate  (cytosol)
   Genes: G_PA14_30110
   Rhea 16853, 16854; KEGG R01083; MetaNetX MNXR95493

3. Adenylosuccinate lyase, EC 4.3.2.2
   (S)-2-[5-Amino-1-(5-phospho-D-ribosyl)imidazole-4-carboxamido]succinate ⇌ 5-Amino-1-(5-Phospho-D-ribosyl)imidazole-4-carboxamide + Fumarate  (cytosol)
   Genes: G_PA14_30110
   Rhea 23920, 23921; KEGG R04559; MetaNetX MNXR108966

4. Phosphoribosylaminoimidazolecarboxamide formyltransferase, EC 2.1.2.3, 3.5.4.10
   10-Formyltetrahydrofolate + 5-Amino-1-(5-Phospho-D-ribosyl)imidazole-4-carboxamide ⇌ 5-Formamido-1-(5-phospho-D-ribosyl)imidazole-4-carboxamide + 5,6,7,8-Tetrahydrofolate  (cytosol)
   Genes: G_PA14_64200
   Rhea 22192, 22193; KEGG R04560; MetaNetX MNXR95639

5. IMP cyclohydrolase, EC 2.1.2.3, 3.5.4.10
   H2O + IMP ⇌ 5-Formamido-1-(5-phospho-D-ribosyl)imidazole-4-carboxamide  (cytosol)
   Genes: G_PA14_64200
   Rhea 18445, 18446; KEGG R01127; MetaNetX MNXR100783

6. Fumarate dependent DHORD, EC 1.3.98.1, 1.3.5.2
   Fumarate + (S)-Dihydroorotate → Succinate + Orotate  (cytosol)
   Genes: G_PA14_24640
   Rhea 30059, 30060; KEGG R01867; MetaNetX MNXR97425

7. Orotate phosphoribosyltransferase, EC 2.4.2.10
   Diphosphate + Orotidine 5'-phosphate ⇌ 5-Phospho-alpha-D-ribose 1-diphosphate + Orotate  (cytosol)
   Genes: G_PA14_70370
   Rhea 10380, 10381; KEGG R01870; MetaNetX MNXR102231

8. Glutamine phosphoribosyldiphosphate amidotransferase, EC 2.4.2.14
   H2O + 5-Phospho-alpha-D-ribose 1-diphosphate + L-Glutamine → L-Glutamate + Diphosphate + 5-Phospho-beta-D-ribosylamine  (cytosol)
   Genes: G_PA14_23920
   Rhea 14905, 14906; KEGG R01072; MetaNetX MNXR100287

9. Phosphoribosylglycinamide synthase, EC 6.3.4.13
   ATP + Glycine + 5-Phospho-beta-D-ribosylamine ⇌ ADP + Phosphate + H+ + N1-(5-Phospho-D-ribosyl)glycinamide  (cytosol)
   Genes: G_PA14_64220
   KEGG R04144; MetaNetX MNXR103139

10. Phosphoribosylglycinamide formyltransferase, EC 2.1.2.2
   10-Formyltetrahydrofolate + N1-(5-Phospho-D-ribosyl)glycinamide → H+ + 5,6,7,8-Tetrahydrofolate + N2-Formyl-N1-(5-phospho-D-ribosyl)glycinamide  (cytosol)
   Genes: G_PA14_52050 or G_PA14_15890
   Rhea 15053, 15054; KEGG R04325; MetaNetX MNXR99623

11. Phosphoribosylformylglycinamidine synthase, EC 6.3.5.3
   ATP + H2O + L-Glutamine + N2-Formyl-N1-(5-phospho-D-ribosyl)glycinamide → ADP + L-Glutamate + Phosphate + H+ + 2-(Formamido)-N1-(5-phospho-D-ribosyl)acetamidine  (cytosol)
   Genes: G_PA14_15740
   Rhea 17129, 17130; MetaNetX MNXR138721

12. Phosphoribosylaminoimidazole synthase, EC 6.3.3.1
   ATP + 2-(Formamido)-N1-(5-phospho-D-ribosyl)acetamidine → ADP + Phosphate + 2 H+ + 5-amino-1-(5-phospho-D-ribosyl)imidazole  (cytosol)
   Genes: G_PA14_52040
   Rhea 23032, 23033; MetaNetX MNXR138720

13. GAR transformylase-T, EC 2.1.2.-, 2.1.2.2
   ATP + Formate + N1-(5-Phospho-D-ribosyl)glycinamide → ADP + Phosphate + H+ + N2-Formyl-N1-(5-phospho-D-ribosyl)glycinamide  (cytosol)
   Genes: G_PA14_15890
   Rhea 24829, 24830; KEGG R06974; MetaNetX MNXR100042

14. Aspartate carbamoyltransferase, EC 2.1.3.2
   L-Aspartate + Carbamoyl phosphate → Phosphate + H+ + N-Carbamoyl-L-aspartate  (cytosol)
   Genes: G_PA14_05260
   Rhea 20013, 20014; KEGG R01397; MetaNetX MNXR96080

15. Dihydroorotase, EC 3.5.2.3
   H2O + (S)-Dihydroorotate ⇌ H+ + N-Carbamoyl-L-aspartate  (cytosol)
   Genes: G_PA14_05250 or G_PA14_18710 or G_PA14_73070
   Rhea 24296, 24297; KEGG R01993; MetaNetX MNXR97428

16. CTP synthase (glutamine), EC 6.3.4.2
   ATP + H2O + L-Glutamine + UTP → ADP + L-Glutamate + Phosphate + 2 H+ + CTP  (cytosol)
   Genes: G_PA14_17290
   Rhea 26426, 26427; KEGG R00573; MetaNetX MNXR96945

17. IMP dehydrogenase, EC 1.1.1.205
   H2O + NAD+ + IMP → H+ + NADH + Xanthosine 5'-phosphate  (cytosol)
   Genes: G_PA14_15310
   Rhea 11708, 11709; KEGG R01130; MetaNetX MNXR100830

18. GMP synthase, EC 6.3.5.2
   ATP + H2O + L-Glutamine + Xanthosine 5'-phosphate → L-Glutamate + 2 H+ + AMP + Diphosphate + GMP  (cytosol)
   Genes: G_PA14_15340
   Rhea 11680, 11681; KEGG R01231; MetaNetX MNXR100384

19. Orotidine-5'-phosphate decarboxylase, EC 4.1.1.23
   H+ + Orotidine 5'-phosphate → CO2 + UMP  (cytosol)
   Genes: G_PA14_26890
   Rhea 11596, 11597; KEGG R00965; MetaNetX MNXR102190

20. Phosphoribosylaminoimidazolesuccinocarboxamide synthase, EC 6.3.2.6
   ATP + L-Aspartate + 5-amino-1-(5-phospho-D-ribosyl)imidazole-4-carboxylate → ADP + Phosphate + H+ + (S)-2-[5-Amino-1-(5-phospho-D-ribosyl)imidazole-4-carboxamido]succinate  (cytosol)
   Genes: G_PA14_51240
   Rhea 22628, 22629; KEGG R04591; MetaNetX MNXR108987

21. Dihydoorotic acid dehydrogenase (quinone8), EC 1.3.5.2
   Ubiquinone-8 + (S)-Dihydroorotate → Ubiquinol-8 + Orotate  (cytosol)
   Genes: G_PA14_24640
   Rhea 28687, 28688; MetaNetX MNXR97418

Genes: G_PA14_30110, G_PA14_65230, G_PA14_64200, G_PA14_05260, G_PA14_17290, G_PA14_05250, G_PA14_18710, G_PA14_73070, G_PA14_52050, G_PA14_15890, G_PA14_23920, G_PA14_15340, G_PA14_15310, G_PA14_26890, G_PA14_70370, G_PA14_64220, G_PA14_52040, G_PA14_51240, G_PA14_15740, G_PA14_24640

Subsystem: Purine and Pyrimidine Biosynthesis